Organism: Saccharomyces cerevisiae
Category: Metabolite Pathway / Metabolic

## Summary
The biosynthesis of cardiolipin (CL) begins in the endoplasmic reticulum. Glycerone phosphate interacts with an NADPH resulting in the release of NADP and glycerol 3-phosphate. Glycerol 3-phosphate reacts with glycerol-3-phosphate O-acyltransferase resulting in the release of 1-acyl-sn-glycerol 3-phosphate (lysophosphatidic acid or LysoPA). The resulting compound reacts with an acyl-CoA via lysophosphatidate acyltransferase, resulting in the release of a phosphatidic acid (PA or 1,2-diacyl-sn-glycerol 3-phosphate). Phosphatidic acid is transported to the mitochondrial outer membrane. Once in, it gets transported into the mitochondrial inner membrane. The phosphatidic acid reacts with cytidine triphosphate through a phosphatidate cytidyltransferase resulting in the release of a CDP-diacylglycerol (CDP-DG). The resulting compound reacts with a glycerol 3-phosphate through a CDP-diacylglycerol-glycerol-3-phosphate 3-phosphatidyltransferase resulting in the release of cytidine monophosphate and phosphatidylglycerophosphate (PGP). PGP reacts with phosphatidylglycerophosphatase GEP4 resulting in the release of phosphatidylglycerol (PG). PG reacts with a CDP-DG through a cardiolipin synthase resulting in the release of CL and cytidine monophosphate. Cardiolipin remodelling begins with the removal of an acyl chain to form 1-monolysocardiolipin (1-MLCL) via the lipase Cld1p. This is followed by the enzyme Taz1p transferring an acyl chain from a phospholipid (e.g. phosphatidylcholine) to reform cardiolipin.

## Proteins
Glycerol-3-phosphate O-acyltransferase 2 (GPT2, P36148); Glycerol-3-phosphate O-acyltransferase 1 (SCT1, P32784); acyl-CoA:lyso-phospholipid acyltransferase (ALE1, Q08548); Probable 1-acyl-sn-glycerol-3-phosphate acyltransferase (SLC1, P33333); Lipase 4 (TGL4, P36165); Lysophosphatidic acid:oleoyl-CoA acyltransferase 1 (LOA1, Q06508); Lipase 5 (TGL5, Q12043); CDP-diacylglycerol--glycerol-3-phosphate 3-phosphatidyltransferase (PGS1, P25578); Phosphatidate cytidylyltransferase, mitochondrial (TAM41, P53230); Phosphatidylglycerophosphatase GEP4, mitochondrial (GEP4, P38812); Protein UPS1, mitochondrial (UPS1, Q05776); Mitochondrial distribution and morphology protein 34 (MDM34, P53083); Phosphatidate cytidylyltransferase (CDS1, P38221); Mitochondrial distribution and morphology protein 35 (MDM35, O60200); Maintenance of mitochondrial morphology protein 1 (MMM1, P41800); Mitochondrial distribution and morphology protein 10 (MDM10, P18409); Mitochondrial distribution and morphology protein 12 (MDM12, Q92328); Cardiolipin synthase (CMP-forming) (CRD1, Q07560); lipase Cldp1 (CENPK1137D_3078, N1P9W4); transacylase Taz1p (CENPK1137D_1833, N1NWI7)

## Metabolites
(2E)-Hexadecenoyl-CoA; 1-MLCL(0:0/14:0/14:0/15:1(9Z)); 1-palmitoylglycerol 3-phosphate; 2-MLCL(14:0/14:0/15:1(9Z)/0:0); CDP-DG(14:0/14:0); CDP-DG(15:1(9Z)/23:1(9Z)); CL(14:0/14:0/15:1(9Z)/23:1(9Z)); Coenzyme A; Cytidine monophosphate; Cytidine triphosphate; Glycerol 3-phosphate; Glycerone phosphate; Hydrogen Ion; NADP; NADPH; PA(14:0/14:0); PG(14:0/14:0); PGP(14:0/14:0); Palmityl-CoA; Phosphate; Pyrophosphate; Water

## Steps
1. Hydrogen Ion + Glycerone phosphate + NADPH => NADP + Glycerol 3-phosphate
2. (2E)-Hexadecenoyl-CoA + Glycerol 3-phosphate => Coenzyme A + 1-palmitoylglycerol 3-phosphate; catalyst: Glycerol-3-phosphate O-acyltransferase (GPT2, SCT1)
3. Palmityl-CoA + 1-palmitoylglycerol 3-phosphate => Coenzyme A + PA(14:0/14:0); catalyst: oleoyl-CoA: lysophosphatidate acyltransferase (LOA1, ALE1, TGL4, SLC1, TGL5)
4. Transport: PA(14:0/14:0) [Mitochondrial Outer Membrane] => PA(14:0/14:0) [Inner Membrane]; transporter: Ups1/Mdm35p heterodimer (UPS1, MDM35)
5. Transport: PA(14:0/14:0) [Endoplasmic Reticulum] => PA(14:0/14:0) [Mitochondrial Outer Membrane]; transporter: ERMES COMPLEX (MMM1, MDM12, MDM10, MDM34)
6. PA(14:0/14:0) + Cytidine triphosphate + Hydrogen Ion => CDP-DG(14:0/14:0) + Pyrophosphate; catalyst: Phosphatidate cytidylyltransferase (CDS1, TAM41); EC 2.7.7.41
7. CDP-DG(14:0/14:0) + Glycerol 3-phosphate => Cytidine monophosphate + Hydrogen Ion + PGP(14:0/14:0); catalyst: CDP-diacylglycerol--glycerol-3-phosphate 3-phosphatidyltransferase (PGS1); EC 2.7.8.5
8. Water + PGP(14:0/14:0) => PG(14:0/14:0) + Phosphate; catalyst: Phosphatidylglycerophosphatase GEP4, mitochondrial (GEP4); EC 3.1.3.27
9. PG(14:0/14:0) + CDP-DG(15:1(9Z)/23:1(9Z)) => Cytidine monophosphate + Hydrogen Ion + CL(14:0/14:0/15:1(9Z)/23:1(9Z)); catalyst: Cardiolipin synthase (CMP-forming) (CRD1); EC 2.7.8.41
10. CL(14:0/14:0/15:1(9Z)/23:1(9Z)) => CL(14:0/14:0/15:1(9Z)/23:1(9Z)) (the change is not specified)
11. CL(14:0/14:0/15:1(9Z)/23:1(9Z)) => 1-MLCL(0:0/14:0/14:0/15:1(9Z)); catalyst: lipase Cldp1 (CENPK1137D_3078)
12. 1-MLCL(0:0/14:0/14:0/15:1(9Z)) => 2-MLCL(14:0/14:0/15:1(9Z)/0:0)
13. 2-MLCL(14:0/14:0/15:1(9Z)/0:0) => 2-MLCL(14:0/14:0/15:1(9Z)/0:0) (the change is not specified)
14. 2-MLCL(14:0/14:0/15:1(9Z)/0:0) => CL(14:0/14:0/15:1(9Z)/23:1(9Z)); catalyst: transacylase Taz1p (CENPK1137D_1833)

## References
PMID 8196651, PMID 7961476, PMID 15210723, PMID 7476212, PMID 8789261, PMID 9169874, PMID 11544256, PMID 8196765, PMID 24374639, PMID 7608137, PMID 1332308, PMID 8972579, PMID 8203164

Pathway: Cardiolipin Biosynthesis CL(14:0/14:0/15:1(9Z)/23:1(9Z)) (SMP0007288, PW008146)